1196162.3 (emmamglass/PATHGENN): Pyruvate metabolism
Organism: Listeria monocytogenes serotype 4b str. 10-0809
13 reactions and 27 genes.
The model file names no subsystems; reactions are grouped by the subsystem or pathway that their identifiers have in BiGG, VMH, KEGG or MetaCyc, so a group may be only a fragment of its pathway.
Identifiers like gsn:YC6258_03385 are KEGG genes, often of other species, which seem to stand in for this genome's matching genes.

- (R)-S-Lactoylglutathione + H2O ⇌ GSH + D-Lactate + H+ in the cytosol. Glyoxalase Ii (EC 3.1.2.6), encoded by gsn:YC6258_03385 or myg:ASO20_01050 or hals:D7D81_10885 or haxi:HAALTHF_35130n or phx:KGNDJEFE_00345 or lmf:LMOf2365_2199 or ttk:TST_0095 or asul:DFR86_10350.
- (R)-S-Lactoylglutathione ⇌ 2-Oxopropanal + GSH in the cytosol. (R)-S-Lactoylglutathione methylglyoxal-lyase (isomerizing) (EC 4.4.1.5), encoded by pod:PODO_20160 or lmf:LMOf2365_1897 or cohn:KCTCHS21_57290 or lmf:LMOf2365_0426 or lmon:LMOSLCC2376_1062 or lmf:LMOf2365_2200 or lmf:LMOf2365_1111.
- L-Lactate + 2 Cytochrome c3+ ⇌ Pyruvate + 2 H+ + 2 Cytochrome c2+ in the cytosol. L-Lactate Dehydrogenase (Ferricytochrome) (EC 1.1.2.3), encoded by spiu:SPICUR_03650.
- NTP + Pyruvate ⇌ NDP + Phosphoenolpyruvate + H+ in the cytosol. NTP:pyruvate O2-phosphotransferase (EC 2.7.1.40), encoded by lmf:LMOf2365_1592.
- H2O + ATP + Pyruvate → Phosphate + AMP + Phosphoenolpyruvate + 3 H+ in the cytosol. ATP:pyruvate, water phosphotransferase (EC 2.7.9.2), encoded by lmo:lmo0411.
- O2 + Phosphate + Pyruvate + H+ → Acetylphosphate + CO2 + H2O2 in the cytosol. Pyruvate:oxygen 2-oxidoreductase (phosphorylating) (EC 1.2.3.3), encoded by lmf:LMOf2365_0758.
- H2O + Acetylphosphate → Phosphate + Acetate + H+ in the cytosol. Acylphosphatase (EC 3.6.1.7), encoded by lmo:lmo1381.
- Propionate + Acetyl-CoA ⇌ Acetate + Propionyl-CoA in the cytosol. Acetyl-CoA:propanoate CoA-transferase (EC 2.8.3.1), encoded by lmf:LMOf2365_2204.
- ATP + Acetate → Acetyl adenylate + PPi in the cytosol. ATP:acetate adenylyltransferase (EC 6.2.1.1), encoded by llm:llmg_0627 or lmf:LMOf2365_2700.
- CoA + Acetyl adenylate ⇌ AMP + Acetyl-CoA + H+ in the cytosol. Acetyl Adenylate:Coa Acetyltransferase (EC 6.2.1.1), encoded by llm:llmg_0627 or lmf:LMOf2365_2700.
- CoA + Pyruvate ⇌ Acetyl-CoA + Formate in the cytosol. Pyruvate Formate Lyase (EC 2.3.1.54), encoded by lmf:LMOf2365_1425 or lmo:lmo1917.
- ATP + Phosphate + Pyruvate → PPi + AMP + Phosphoenolpyruvate + 2 H+ in the cytosol. Ppdk (EC 2.7.9.1), encoded by lmf:LMOf2365_1896.
- L-Malate + NAD ⇌ NADH + CO2 + Pyruvate in the cytosol. 'malic' enzyme (EC 1.1.1.38, 1.1.1.39), encoded by lmf:LMOf2365_1944.

Genes: gsn:YC6258_03385, myg:ASO20_01050, hals:D7D81_10885, haxi:HAALTHF_35130n, phx:KGNDJEFE_00345, lmf:LMOf2365_2199, ttk:TST_0095, asul:DFR86_10350, spiu:SPICUR_03650, pod:PODO_20160, lmf:LMOf2365_1897, cohn:KCTCHS21_57290, lmf:LMOf2365_0426, lmon:LMOSLCC2376_1062, lmf:LMOf2365_2200, lmf:LMOf2365_1111, lmf:LMOf2365_2204, llm:llmg_0627, lmf:LMOf2365_2700, lmf:LMOf2365_1592, lmo:lmo0411, lmf:LMOf2365_0758, lmf:LMOf2365_1425, lmo:lmo1917, lmf:LMOf2365_1896, lmf:LMOf2365_1944, lmo:lmo1381